A KEGG organism pathway
Organism: Streptococcus equi subsp. zooepidemicus ATCC 35246 (Prokaryotes > Bacteria > Bacilli > Streptococcus)
The steps and any description are KEGG's general ones. This genome's genes are matched to them by orthology.

Reaction sequence 1
(1) ADP => dADP. dADP + Thioredoxin disulfide + H2O <=> Thioredoxin + ADP (R02017, EC 1.17.4.1). Catalysed by ribonucleoside-diphosphate reductase alpha chain: nrdA (SeseC_00636), nrdA (SeseC_01030); ribonucleoside-diphosphate reductase beta chain: nrdB (SeseC_00634), nrdB (SeseC_01029).
(2) dADP <=> dATP. ATP + dADP <=> ADP + dATP (R01137, EC 2.7.4.6). Catalysed by nucleoside-diphosphate kinase: ndk (SeseC_01404).
(3) New starting compound: GDP => dGDP. dGDP + Thioredoxin disulfide + H2O <=> GDP + Thioredoxin (R02019, EC 1.17.4.1). Catalysed by ribonucleoside-diphosphate reductase alpha chain: nrdA; ribonucleoside-diphosphate reductase beta chain: nrdB.
(4) dGDP <=> dGTP. ATP + dGDP <=> ADP + dGTP (R01857, EC 2.7.4.6). Catalysed by nucleoside-diphosphate kinase: ndk.
(5) New starting compound: CDP => dCDP. dCDP + Thioredoxin disulfide + H2O <=> Thioredoxin + CDP (R02024, EC 1.17.4.1). Catalysed by ribonucleoside-diphosphate reductase alpha chain: nrdA; ribonucleoside-diphosphate reductase beta chain: nrdB.
(6) dCDP <=> dCTP. ATP + dCDP <=> ADP + dCTP (R02326, EC 2.7.4.6). Catalysed by nucleoside-diphosphate kinase: ndk.
(7) New starting compound: UDP <=> dUDP. dUDP + Thioredoxin disulfide + H2O <=> Thioredoxin + UDP (R02018, EC 1.17.4.1). Catalysed by ribonucleoside-diphosphate reductase alpha chain: nrdA; ribonucleoside-diphosphate reductase beta chain: nrdB.
(8) dUDP <=> dUTP. ATP + dUDP <=> ADP + dUTP (R02331, EC 2.7.4.6). Catalysed by nucleoside-diphosphate kinase: ndk.

Reaction sequence 2
(1) UDP <=> dUDP. Reaction R02018 (nrdA, nrdB), as in step 7 of reaction sequence 1.
(2) dUDP <=> dUTP. Reaction R02331 (ndk), as in step 8 of reaction sequence 1.
(3) dUTP => dUMP. dUTP + H2O <=> dUMP + Diphosphate (R02100, EC 3.6.1.23). Catalysed by dUTP diphosphatase: dut (SeseC_00262).
(4) dUMP => dTMP. dUMP + 5,10-Methylenetetrahydrofolate <=> Dihydrofolate + dTMP (R02101, EC 2.1.1.45). Catalysed by thymidylate synthase: thyA (SeseC_01420).
(5) dTMP => dTDP. ATP + dTMP <=> ADP + dTDP (R02094, EC 2.7.4.9). Catalysed by dTMP kinase: tmk (SeseC_02157).
(6) dTDP <=> dTTP. ATP + dTDP <=> ADP + dTTP (R02093, EC 2.7.4.6). Catalysed by nucleoside-diphosphate kinase: ndk.

Reaction sequence 3
(1) IMP => Xanthosine 5'-phosphate. IMP + NAD+ + H2O <=> Xanthosine 5'-phosphate + NADH + H+ (R01130, EC 1.1.1.205). Catalysed by IMP dehydrogenase: guaB (SeseC_02601).
(2) Xanthosine 5'-phosphate => GMP. ATP + Xanthosine 5'-phosphate + Ammonia <=> AMP + Diphosphate + GMP (R01230, EC 6.3.5.2). Catalysed by GMP synthase (glutamine-hydrolysing): guaA (SeseC_01336). Alternatively: ATP + Xanthosine 5'-phosphate + L-Glutamine + H2O <=> AMP + Diphosphate + GMP + L-Glutamate (R01231, EC 6.3.5.2). Catalysed by GMP synthase (glutamine-hydrolysing): guaA.
(3) GMP <=> GDP. ATP + GMP <=> ADP + GDP (R00332, EC 2.7.4.8). Catalysed by guanylate kinase: SeseC_02093.
(4) GDP <=> GTP. ATP + GDP <=> ADP + GTP (R00330, EC 2.7.4.6). Catalysed by nucleoside-diphosphate kinase: ndk.

Reaction sequence 4
(1) UMP <=> UDP. ATP + UMP <=> ADP + UDP (R00158, EC 2.7.4.22). Catalysed by uridylate kinase: pyrH (SeseC_01955).
(2) UDP <=> UTP. ATP + UDP <=> ADP + UTP (R00156, EC 2.7.4.6). Catalysed by nucleoside-diphosphate kinase: ndk.
(3) UTP => CTP. ATP + UTP + Ammonia <=> ADP + Orthophosphate + CTP (R00571, EC 6.3.4.2). Catalysed by CTP synthase: pyrG (SeseC_02321). Alternatively: ATP + UTP + L-Glutamine + H2O <=> ADP + Orthophosphate + CTP + L-Glutamate (R00573, EC 6.3.4.2). Catalysed by CTP synthase: pyrG.
(4) CTP <=> CDP. ATP + CDP <=> ADP + CTP (R00570, EC 2.7.4.6). Catalysed by nucleoside-diphosphate kinase: ndk.

Reaction sequence 5
(1) IMP => N6-(1,2-Dicarboxyethyl)-AMP. GTP + IMP + L-Aspartate <=> GDP + Orthophosphate + N6-(1,2-Dicarboxyethyl)-AMP (R01135, EC 6.3.4.4). Catalysed by adenylosuccinate synthase: purA (SeseC_02463).
(2) N6-(1,2-Dicarboxyethyl)-AMP => AMP. N6-(1,2-Dicarboxyethyl)-AMP <=> Fumarate + AMP (R01083, EC 4.3.2.2). Catalysed by adenylosuccinate lyase: purB (SeseC_00043).
(3) AMP <=> ADP. ATP + AMP <=> 2 ADP (R00127, EC 2.7.4.3). Catalysed by adenylate kinase: adk (SeseC_00081).
(4) ADP <=> ATP. ATP + NDP <=> ADP + Nucleoside triphosphate (R00331, EC 2.7.4.6). Catalysed by nucleoside-diphosphate kinase: ndk.

Reaction sequence 6 (genes listed for only part of it)
(1) AMP => IMP. Reaction R00181. No gene is listed for this step.
(2) IMP => Inosine. IMP + H2O <=> Inosine + Orthophosphate (R01126, EC 3.1.3.5). Catalysed by 5'-nucleotidase: SeseC_01430.
(3) From the substrate of step 1: AMP => Adenosine. AMP + H2O <=> Adenosine + Orthophosphate (R00183, EC 3.1.3.5). Catalysed by 5'-nucleotidase: SeseC_01430.
(4) Adenosine => Inosine. Adenosine + H2O <=> Inosine + Ammonia (R01560, EC 3.5.4.4). Catalysed by adenosine deaminase: add (SeseC_01016).
(5) Inosine <=> Hypoxanthine. Inosine + Orthophosphate <=> Hypoxanthine + alpha-D-Ribose 1-phosphate (R01863, EC 2.4.2.1). Catalysed by purine-nucleoside phosphorylase: punA (SeseC_01519).
(6) Hypoxanthine => Xanthine. Reaction R01768 or R01769. No gene is listed for this step.
(7) Xanthine => Urate. Reaction R02103 or R02107. No gene is listed for this step.

Reaction sequence 7 (genes listed for only part of it)
(1) GMP => Guanosine. GMP + H2O <=> Guanosine + Orthophosphate (R01227, EC 3.1.3.5). Catalysed by 5'-nucleotidase: SeseC_01430.
(2) Guanosine <=> Guanine. Guanosine + Orthophosphate <=> Guanine + alpha-D-Ribose 1-phosphate (R02147, EC 2.4.2.1). Catalysed by purine-nucleoside phosphorylase: punA.
(3) Guanine => Xanthine. Reaction R01676. No gene is listed for this step.
(4) Xanthine => Urate. Reaction R02103 or R02107. No gene is listed for this step.

Further reactions
  Adenine <=> AMP. AMP + Diphosphate <=> Adenine + 5-Phospho-alpha-D-ribose 1-diphosphate (R00190, EC 2.4.2.7). Catalysed by adenine phosphoribosyltransferase: apt (SeseC_01604).
  Hypoxanthine => IMP. IMP + Diphosphate <=> Hypoxanthine + 5-Phospho-alpha-D-ribose 1-diphosphate (R01132, EC 2.4.2.8). Catalysed by hypoxanthine phosphoribosyltransferase: hpt (SeseC_00017).
  GMP => IMP. IMP + Ammonia + NADP+ <=> GMP + NADPH + H+ (R01134, EC 1.7.1.7). Catalysed by GMP reductase: guaC (SeseC_01363).
  dGMP => Deoxyguanosine. dGMP + H2O <=> Deoxyguanosine + Orthophosphate (R01968, EC 3.1.3.5). Catalysed by 5'-nucleotidase: SeseC_01430.
  Deoxyguanosine <=> Guanine. Deoxyguanosine + Orthophosphate <=> Guanine + 2-Deoxy-D-ribose 1-phosphate (R01969, EC 2.4.2.1). Catalysed by purine-nucleoside phosphorylase: punA.
  Guanine => GMP. GMP + Diphosphate <=> Guanine + 5-Phospho-alpha-D-ribose 1-diphosphate (R01229, EC 2.4.2.22, 2.4.2.8). Catalysed by hypoxanthine phosphoribosyltransferase: hpt; xanthine phosphoribosyltransferase: xpt (SeseC_01362).
  dGMP <=> dGDP. ATP + dGMP <=> ADP + dGDP (R02090, EC 2.7.4.8). Catalysed by guanylate kinase: SeseC_02093.
  Uracil => UMP. UMP + Diphosphate <=> Uracil + 5-Phospho-alpha-D-ribose 1-diphosphate (R00966, EC 2.4.2.9). Catalysed by uracil phosphoribosyltransferase: upp (SeseC_02164); pyrimidine operon attenuation protein / uracil phosphoribosyltransferase: pyrR (SeseC_01481).
  UMP => Uridine. UMP + H2O <=> Uridine + Orthophosphate (R00963, EC 3.1.3.5, 3.1.3.-). Catalysed by 5'-nucleotidase: SeseC_01430; pyrimidine 5'-nucleotidase: SeseC_01046.
  Uridine => UMP. ATP + Uridine <=> ADP + UMP (R00964, EC 2.7.1.48). Catalysed by uridine kinase: udk (SeseC_00813).
  Uridine => UMP. GTP + Uridine <=> GDP + UMP (R00968, EC 2.7.1.48). Catalysed by uridine kinase: udk.
  Uridine <=> Uracil. Uridine + Orthophosphate <=> Uracil + alpha-D-Ribose 1-phosphate (R01876, EC 2.4.2.2). Catalysed by pyrimidine-nucleoside phosphorylase: pdp (SeseC_01229).
  CMP => Cytidine. CMP + H2O <=> Cytidine + Orthophosphate (R00511, EC 3.1.3.5, 3.1.3.-). Catalysed by 5'-nucleotidase: SeseC_01430; pyrimidine 5'-nucleotidase: SeseC_01046.
  Cytidine => CMP. ATP + Cytidine <=> ADP + CMP (R00513, EC 2.7.1.48). Catalysed by uridine kinase: udk.
  CMP <=> CDP. ATP + CMP <=> ADP + CDP (R00512, EC 2.7.4.25). Catalysed by CMP/dCMP kinase: cmk (SeseC_01141).
  Cytidine => CMP. GTP + Cytidine <=> GDP + CMP (R00517, EC 2.7.1.48). Catalysed by uridine kinase: udk.
  Cytidine => Uridine. Cytidine + H2O <=> Uridine + Ammonia (R01878, EC 3.5.4.5). Catalysed by cytidine deaminase: cdd (SeseC_01231).
  Cytidine <=> Cytosine. Cytidine + Orthophosphate <=> Cytosine + alpha-D-Ribose 1-phosphate (R02296, EC 2.4.2.2). Catalysed by pyrimidine-nucleoside phosphorylase: pdp.
  dCMP => dUMP. dCMP + H2O <=> dUMP + Ammonia (R01663, EC 3.5.4.12). Catalysed by dCMP deaminase: comEB (SeseC_00414).
  dUMP => dUDP. ATP + dUMP <=> ADP + dUDP (R02098, EC 2.7.4.9). Catalysed by dTMP kinase: tmk.
  dUMP => Deoxyuridine. dUMP + H2O <=> Deoxyuridine + Orthophosphate (R02102, EC 3.1.3.5, 3.1.3.-). Catalysed by 5'-nucleotidase: SeseC_01430; pyrimidine 5'-nucleotidase: SeseC_01046.
  Deoxyuridine => dUMP. ATP + Deoxyuridine <=> ADP + dUMP (R02099, EC 2.7.1.21). Catalysed by thymidine kinase: tdk (SeseC_01358).
  dCMP => Deoxycytidine. dCMP + H2O <=> Deoxycytidine + Orthophosphate (R01664, EC 3.1.3.5, 3.1.3.-). Catalysed by 5'-nucleotidase: SeseC_01430; pyrimidine 5'-nucleotidase: SeseC_01046.
  dCMP <=> dCDP. ATP + dCMP <=> ADP + dCDP (R01665, EC 2.7.4.25). Catalysed by CMP/dCMP kinase: cmk.
  Deoxycytidine => Deoxyuridine. Deoxycytidine + H2O <=> Deoxyuridine + Ammonia (R02485, EC 3.5.4.5). Catalysed by cytidine deaminase: cdd.
  dTMP => Thymidine. dTMP + H2O <=> Thymidine + Orthophosphate (R01569, EC 3.1.3.5, 3.1.3.-). Catalysed by 5'-nucleotidase: SeseC_01430; pyrimidine 5'-nucleotidase: SeseC_01046.
  Thymidine => dTMP. ATP + Thymidine <=> ADP + dTMP (R01567, EC 2.7.1.21). Catalysed by thymidine kinase: tdk.
  Thymidine <=> Thymine. Thymidine + Orthophosphate <=> Thymine + 2-Deoxy-D-ribose 1-phosphate (R01570, EC 2.4.2.2). Catalysed by pyrimidine-nucleoside phosphorylase: pdp.
  Adenosine <=> Adenine. Adenosine + Orthophosphate <=> Adenine + alpha-D-Ribose 1-phosphate (R01561, EC 2.4.2.1). Catalysed by purine-nucleoside phosphorylase: punA.
  Xanthine => Xanthosine 5'-phosphate. Xanthosine 5'-phosphate + Diphosphate <=> Xanthine + 5-Phospho-alpha-D-ribose 1-diphosphate (R02142, EC 2.4.2.22, 2.4.2.8). Catalysed by hypoxanthine phosphoribosyltransferase: hpt; xanthine phosphoribosyltransferase: xpt.
  Xanthosine 5'-phosphate => Xanthosine. Xanthosine 5'-phosphate + H2O <=> Xanthosine + Orthophosphate (R02719, EC 3.1.3.5). Catalysed by 5'-nucleotidase: SeseC_01430.
  Xanthosine <=> Xanthine. Xanthosine + Orthophosphate <=> Xanthine + alpha-D-Ribose 1-phosphate (R02297, EC 2.4.2.1). Catalysed by purine-nucleoside phosphorylase: punA.
  ATP => dATP. ATP + Formate <=> dATP + CO2 + H2O (R11634, EC 1.1.98.6). Catalysed by ribonucleoside-triphosphate reductase (formate): nrdD (SeseC_02510).
  GTP => dGTP. GTP + Formate <=> dGTP + CO2 + H2O (R11633, EC 1.1.98.6). Catalysed by ribonucleoside-triphosphate reductase (formate): nrdD.
  UTP => dUTP. UTP + Formate <=> dUTP + CO2 + H2O (R11635, EC 1.1.98.6). Catalysed by ribonucleoside-triphosphate reductase (formate): nrdD.
  CTP => dCTP. CTP + Formate <=> dCTP + CO2 + H2O (R11636, EC 1.1.98.6). Catalysed by ribonucleoside-triphosphate reductase (formate): nrdD.
  XTP => Xanthosine 5'-phosphate. XTP + H2O <=> Xanthosine 5'-phosphate + Diphosphate (R02720, EC 3.6.1.66). Catalysed by XTP/dITP diphosphohydrolase: SeseC_02199.
  dIDP <=> dITP. ATP + dIDP <=> ADP + dITP (R03530, EC 2.7.4.6). Catalysed by nucleoside-diphosphate kinase: ndk.
  dITP => 2'-Deoxyinosine 5'-phosphate. dITP + H2O <=> 2'-Deoxyinosine 5'-phosphate + Diphosphate (R03531, EC 3.6.1.66). Catalysed by XTP/dITP diphosphohydrolase: SeseC_02199.
  2'-Deoxyinosine 5'-phosphate => Deoxyinosine. 2'-Deoxyinosine 5'-phosphate + H2O <=> Deoxyinosine + Orthophosphate (R12958, EC 3.1.3.5). Catalysed by 5'-nucleotidase: SeseC_01430.
  Deoxyinosine <=> Hypoxanthine. Deoxyinosine + Orthophosphate <=> Hypoxanthine + 2-Deoxy-D-ribose 1-phosphate (R02748, EC 2.4.2.1). Catalysed by purine-nucleoside phosphorylase: punA.
  IDP <=> ITP. ATP + IDP <=> ADP + ITP (R00722, EC 2.7.4.6). Catalysed by nucleoside-diphosphate kinase: ndk.
  dAMP <=> dADP. ATP + dAMP <=> ADP + dADP (R01547, EC 2.7.4.3). Catalysed by adenylate kinase: adk.
  dAMP => Deoxyadenosine. dAMP + H2O <=> Deoxyadenosine + Orthophosphate (R02088, EC 3.1.3.5). Catalysed by 5'-nucleotidase: SeseC_01430.
  Deoxyadenosine => Deoxyinosine. Deoxyadenosine + H2O <=> Deoxyinosine + Ammonia (R02556, EC 3.5.4.4). Catalysed by adenosine deaminase: add.
  Deoxyadenosine <=> Adenine. Deoxyadenosine + Orthophosphate <=> Adenine + 2-Deoxy-D-ribose 1-phosphate (R02557, EC 2.4.2.1). Catalysed by purine-nucleoside phosphorylase: punA.

The pathway described above: Nucleotide metabolism - Streptococcus equi subsp. zooepidemicus ATCC 35246
KEGG pathway sezo01232
Class: Pathway map

Modules complete in this genome
  Adenine ribonucleotide biosynthesis, IMP => ADP,ATP (M00049)
  Guanine ribonucleotide biosynthesis, IMP => GDP,GTP (M00050)
  Pyrimidine ribonucleotide biosynthesis, UMP => UDP/UTP,CDP/CTP (M00052)
  Deoxyribonucleotide biosynthesis, ADP/GDP/CDP/UDP => dATP/dGTP/dCTP/dUTP (M00053)
  Pyrimidine deoxyribonucleotide biosynthesis, UDP => dTTP (M00938)
